One subsystem of AGORA 1.03 Oribacterium sinus F0268, a genome-scale metabolic model of Oribacterium sinus F0268: 9 reactions and 7 genes.

1. Citrate Lyase, EC 4.1.3.6
   Citrate -> acetate + Oxaloacetate  (cytosol)
   Genes: g.2530.peg.5 or g.2530.peg.596 or g.2530.peg.183

2. phosphoenolpyruvate carboxykinase
   ATP + Oxaloacetate <-> ADP + carbon dioxide + Phosphoenolpyruvate  (cytosol)
   Genes: 585501.3.peg.670

3. succinyl-CoA:enzyme N6-(dihydrolipoyl)lysine S-succinyltransferase
   dihydrolipoamide + Succinyl-CoA <-> S-Succinyldihydrolipoamide + Coenzyme A  (cytosol)
   Genes: g.2530.peg.1229

4. fumarate reductase
   Fumarate + Menaquinol 8 -> Menaquinone 8 + Succinate  (cytosol)
   Genes: unknown genes and g.2530.peg.1187 and unknown genes

5. succinate dehydrogenase, EC 1.3.5.1
   Flavin adenine dinucleotide oxidized + Succinate <-> Flavin adenine dinucleotide reduced + Fumarate  (cytosol)
   Genes: g.2530.peg.1187

6. fumarate reductase, EC 1.3.99.1
   2-Demethylmenaquinol 8 + Fumarate -> 2-Demethylmenaquinone 8 + Succinate  (cytosol)
   Genes: unknown genes and g.2530.peg.1187 and unknown genes

7. succinate dehydrogenase (irreversible)
   Ubiquinone-8 + Succinate -> Fumarate + Ubiquinol-8  (cytosol)
   Genes: unknown gene and g.2530.peg.1187 and unknown genes

8. fumarate reductase
   Fumarate + Ubiquinol-8 -> Ubiquinone-8 + Succinate  (cytosol)

9. Fumarase, EC 4.2.1.2
   Fumarate + Water <-> (S)-malate(2-)  (cytosol)
   Genes: 585501.3.peg.1302

Subsystem: Citric acid cycle